Cyanoamino acid metabolism in Verrucomicrobia bacterium CIM:MAG 792 1 (metagenomic species pangenome msp_1182)
Subsystem of Gut microbiome atlas model msp_1182, a genome-scale metabolic model of Verrucomicrobia bacterium CIM:MAG 792 1 (metagenomic species pangenome msp_1182). It holds 5 reactions.
The model file names no subsystems; reactions are grouped by the subsystem or pathway that their identifiers have in BiGG, VMH, KEGG or MetaCyc, so a group may be only a fragment of its pathway.

- NH3 + L-Glutamate => 2 H2O + H+ + 4-Amino-4-cyanobutanoic acid in the cytosol. gamma-Amino-gamma-cyanobutanoate aminohydrolase (EC 3.5.5.1), no gene assigned.
- H2O + (R)-Amygdalin => D-Glucose + (R)-Prunasin in the cytosol. amygdalin beta-glucosidase (EC 3.2.1.117), no gene assigned.
- H2O + (R)-Prunasin => D-Glucose + Mandelonitrile in the cytosol. (R)-Prunasin beta-D-glucohydrolase (EC 3.2.1.118), no gene assigned.
- NH3 + Alanine => 2 H2O + H+ + alpha-Aminopropiononitrile in the cytosol. alpha-Aminopropiononitrile aminohydrolase (EC 3.5.5.1), no gene assigned.
- NH3 + L-Alanine => 2 H2O + H+ + alpha-Aminopropiononitrile in the cytosol. nitrilase (EC 3.5.5.1), no gene assigned.